# De Novo Triacylglycerol Biosynthesis TG(19:0/i-24:0/a-25:0) (SMP0033588, PW034490)

Organism: Homo sapiens
Category: Metabolite Pathway / Metabolic

## Summary
A triglyceride (TG, triacylglycerol, TAG, or triacylglyceride) is an ester derived from glycerol and three fatty acids. Triglycerides are the main constituents of body fat in humans and other animals, as well as vegetable fat. They are also present in the blood to enable the bidirectional transference of adipose fat and blood glucose from the liver, and are a major component of human skin oils. (Wikipedia) De novo biosynthesis of triglycerides is also known as the phosphatidic acid pathway, and it is mainly associated with the liver and adipose tissue. All membrane-localized enzymes are coloured dark green in the image. First, dihydroxyacetone phosphate (or glycerone phosphate) from glycolysis is used by the cytosolic enzyme glycerol-3-phosphate dehydrogenase [NAD(+)] to synthesize sn-glycerol 3-phosphate. Second, the mitochondrial outer membrane enzyme glycerol-3-phosphate acyltransferase esterifies an acyl-group to the sn-1 position of sn-glycerol 3-phosphate to form 1-acyl-sn-glycerol 3-phosphate (lysophosphatidic acid or LPA). The next three steps are localized to the endoplasmic reticulum membrane. The enzyme 1-acyl-sn-glycerol-3-phosphate acyltransferase converts LPA into phosphatidic acid (1,2-diacyl-sn-glycerol 3-phosphate) by esterifying an acyl-group to the sn-2 position of the glycerol backbone. Next, magnesium-dependent phosphatidate phosphatase catalyzes the conversion of phosphatidic acid into diacylglycerol. Last, the enzyme diacylglycerol O-acyltransferase synthesizes triacylglycerol from diacylglycerol and a fatty acyl-CoA.

## Reactions and transport
1. NADH + Dihydroxyacetone phosphate + Hydrogen Ion => NAD + Glycerol 3-phosphate; enzyme: Glycerol-3-phosphate dehydrogenase [NAD(+)], cytoplasmic (GPD1)
2. Nonadecanoyl-CoA + Glycerol 3-phosphate => Coenzyme A + LPA(19:0/0:0); enzyme: Glycerol-3-phosphate acyltransferase 1, mitochondrial (GPAM)
3. Isotetracosanoyl-CoA + LPA(19:0/0:0) => Coenzyme A + PA(19:0/i-24:0); enzyme: 1-acyl-sn-glycerol-3-phosphate acyltransferase alpha (AGPAT1)
4. Water + PA(19:0/i-24:0) => DG(19:0/i-24:0/0:0) + Phosphate; enzyme: Phosphatidate phosphatase LPIN1 (LPIN1)
5. DG(19:0/i-24:0/0:0) + Anteisopentacosanoyl-CoA => Coenzyme A + TG(19:0/i-24:0/a-25:0); enzyme: Diacylglycerol O-acyltransferase 1 (DGAT1)

## Linked pathways
Glycolysis via Dihydroxyacetone phosphate

## Proteins
Glycerol-3-phosphate acyltransferase 1, mitochondrial (GPAM, Q9HCL2); Glycerol-3-phosphate dehydrogenase [NAD(+)], cytoplasmic (GPD1, P21695); 1-acyl-sn-glycerol-3-phosphate acyltransferase alpha (AGPAT1, Q99943); Diacylglycerol O-acyltransferase 1 (DGAT1, O75907); Phosphatidate phosphatase LPIN1 (LPIN1, Q14693)

## Metabolites
Anteisopentacosanoyl-CoA; Coenzyme A; DG(19:0/i-24:0/0:0); Dihydroxyacetone phosphate; Glycerol 3-phosphate; Hydrogen Ion; Isotetracosanoyl-CoA; LPA(19:0/0:0); NAD; NADH; Nonadecanoyl-CoA; PA(19:0/i-24:0); Phosphate; TG(19:0/i-24:0/a-25:0); Water

## References
PMID 18238778, PMID 21873652, PMID 16214399, PMID 8944226, PMID 24549054, PMID 7772607, PMID 14702039, PMID 17974005